iCN718 strain model 470.2026: Phenylalanine, tyrosine and tryptophan biosynthesis
Organism: Acinetobacter baumannii strain 470.2026
25 reactions and 27 genes.

1. 3-deoxy-D-arabino-heptulosonate 7-phosphate synthetase, EC 2.5.1.54
   D-Erythrose 4-phosphate + H2O + Phosphoenolpyruvate => 2-Dehydro-3-deoxy-D-arabino-heptonate 7-phosphate + Phosphate  (cytosol)
   Genes: ABAYE1658 or ABAYE1989

2. 3-dehydroquinate synthase, EC 4.2.3.4
   2-Dehydro-3-deoxy-D-arabino-heptonate 7-phosphate => 3-Dehydroquinate + Phosphate  (cytosol)
   Genes: ABAYE0296

3. 3-dehydroquinate dehydratase, irreversible, EC 4.2.1.10
   3-Dehydroquinate <=> 3-Dehydroshikimate + H2O  (cytosol)
   Genes: ABAYE1539 or ABAYE1682

4. Shikimate dehydrogenase, EC 1.1.1.25, 1.1.1.282
   3-Dehydroshikimate + H+ + NADPH => NADP+ + Shikimate  (cytosol)
   Genes: ABAYE0377

5. Shikimate kinase, EC 2.7.1.71
   ATP C10H12N5O13P3 + Shikimate => ADP C10H12N5O10P2 + H+ + Shikimate 5-phosphate  (cytosol)
   Genes: ABAYE0295

6. 3-phosphoshikimate 1-carboxyvinyltransferase, EC 2.5.1.19
   Phosphoenolpyruvate + Shikimate 5-phosphate => 5-O-(1-Carboxyvinyl)-3-phosphoshikimate + Phosphate  (cytosol)
   Genes: ABAYE1207

7. Chorismate synthase, EC 4.2.3.5
   5-O-(1-Carboxyvinyl)-3-phosphoshikimate => Chorismate + Phosphate  (cytosol)
   Genes: ABAYE1953

8. Anthranilate synthase, EC 4.1.3.27
   Chorismate + L-Glutamine => Anthranilate + L-Glutamate + H+ + Pyruvate  (cytosol)
   Genes: ABAYE1123 or ABAYE3497

9. Anthranilate phosphoribosyltransferase, EC 2.4.2.18
   Anthranilate + 5-Phospho-alpha-D-ribose 1-diphosphate => Diphosphate + N-(5-Phospho-D-ribosyl)anthranilate  (cytosol)
   Genes: ABAYE1119

10. Phosphoribosylanthranilate isomerase (irreversible), EC 5.3.1.24
   N-(5-Phospho-D-ribosyl)anthranilate => 1-(2-Carboxyphenylamino)-1-deoxy-D-ribulose 5-phosphate  (cytosol)
   Genes: ABAYE0607

11. Indole-3-glycerol-phosphate synthase, EC 4.1.1.48
   1-(2-Carboxyphenylamino)-1-deoxy-D-ribulose 5-phosphate + H+ => C'-(3-Indolyl)-glycerol 3-phosphate + CO2 + H2O  (cytosol)
   Genes: ABAYE1118

12. Tryptophan synthase (indoleglycerol phosphate), EC 4.2.1.20
   C'-(3-Indolyl)-glycerol 3-phosphate + L-Serine => Glyceraldehyde 3-phosphate + H2O + L-Tryptophan  (cytosol)
   Genes: ABAYE0608 or ABAYE0613 or ABAYE1955

13. Tryptophan synthase (indoleglycerol phosphate), EC 4.1.2.8, 4.2.1.20
   C'-(3-Indolyl)-glycerol 3-phosphate <=> Glyceraldehyde 3-phosphate + Indole  (cytosol)
   Genes: ABAYE0613

14. Tryptophan synthase (indole), EC 4.2.1.122, 4.2.1.20
   Indole + L-Serine => H2O + L-Tryptophan  (cytosol)
   Genes: ABAYE0608 or ABAYE1955

15. Tyrosine transaminase  irreversible, EC 2.6.1.1, 2.6.1.5, 2.6.1.57
   3-(4-Hydroxyphenyl)pyruvate + L-Glutamate => 2-Oxoglutarate + L-Tyrosine  (cytosol)
   Genes: ABAYE0951 or ABAYE3130 or ABAYE3795

16. Tyrosyl-tRNA synthetase, EC 6.1.1.1
   ATP C10H12N5O13P3 + TRNA(Tyr) + L-Tyrosine => AMP C10H12N5O7P + Diphosphate + L-Tyrosyl-tRNA(Tyr)  (cytosol)
   Genes: ABAYE0014

17. Anthranilate synthase 2, EC 4.1.3.27
   Chorismate + Ammonium => Anthranilate + H2O + H+ + Pyruvate  (cytosol)
   Genes: ABAYE1123 or ABAYE3497

18. Chorismate mutase, EC 5.4.99.5
   Chorismate <=> Prephenate  (cytosol)
   Genes: ABAYE1206 or ABAYE1477

19. Prephenate dehydratase, EC 4.2.1.51, 4.2.1.91
   H+ + Prephenate => CO2 + H2O + Phenylpyruvate  (cytosol)
   Genes: ABAYE1206

20. Prephenate dehydrogenase, EC 1.3.1.12
   NAD+ + Prephenate => 3-(4-Hydroxyphenyl)pyruvate + CO2 + NADH  (cytosol)
   Genes: ABAYE1207

21. QSDH
   Pyrroloquinoline-quinone + Shikimate <=> 3-Dehydroshikimate + 2 H+ + Reduced pyrroloquinoline-quinone  (cytosol)
   Genes: ABAYE1685

22. Q3DHS
   3-Dehydroshikimate <=> 3,4-Dihydroxybenzoate  (cytosol)
   Genes: ABAYE1683

23. Quinate dehydrogenase  pyrroloquinoline quinone, EC 1.1.5.8, 1.1.99.25
   Pyrroloquinoline-quinone + Quinate <=> 3-Dehydroquinate + Reduced pyrroloquinoline-quinone  (cytosol)
   Genes: ABAYE1685

24. L-Arogenate hydro-lyase, EC 4.2.1.51, 4.2.1.91
   L-Arogenate => CO2 + H2O + L-Phenylalanine  (cytosol)
   Genes: ABAYE1206

25. Phenylalanyl-tRNA synthetase, EC 6.1.1.20
   ATP C10H12N5O13P3 + L-Phenylalanine + TRNA(Phe) => AMP C10H12N5O7P + L-Phenylalanyl-tRNA(Phe) + Diphosphate  (cytosol)
   Genes: ABAYE3159 and ABAYE3160